ATP-driven transport in an organism or community that the file does not name
Subsystem of SRR9206458.asm1 (Gibbons-Lab/2021_microbiome_course_data), a genome-scale metabolic model of an organism or community that the file does not name. It holds 10 reactions and 4 genes.
The model file names no subsystems; reactions are grouped by the subsystem or pathway that their identifiers have in BiGG, VMH, KEGG or MetaCyc, so a group may be only a fragment of its pathway.

reaction | equation | compartment | EC | gene rule | PMID
ARGabc: L-arginine transport via ABC system | L-Arginine [extracellular space] + ATP [cytosol] + H2O [cytosol] → ADP [cytosol] + L-Arginine [cytosol] + H+ [cytosol] + Phosphate [cytosol] | several | 3.6.3.21 | k141_31_231 or k141_51_492 | -
ASNabc: L-asparagine transport via ABC system | L-Asparagine [extracellular space] + ATP [cytosol] + H2O [cytosol] → ADP [cytosol] + L-Asparagine [cytosol] + H+ [cytosol] + Phosphate [cytosol] | several | - | k141_31_231 or k141_51_492 | -
GLYabc: Glycine transport via ABC system | ATP [cytosol] + Glycine [extracellular space] + H2O [cytosol] → ADP [cytosol] + Glycine [cytosol] + H+ [cytosol] + Phosphate [cytosol] | several | - | k141_31_231 or k141_51_492 | -
LYSabc: L-lysine transport via ABC system | ATP [cytosol] + H2O [cytosol] + L-Lysine [extracellular space] → ADP [cytosol] + H+ [cytosol] + L-Lysine [cytosol] + Phosphate [cytosol] | several | 3.6.3.21 | k141_31_231 or k141_51_492 | -
NAabc | ATP [cytosol] + H2O [cytosol] + Sodium [extracellular space] → ADP [cytosol] + H+ [cytosol] + Sodium [cytosol] + Phosphate [cytosol] | several | - | k141_31_162 | -
PHEabc | ATP [cytosol] + H2O [cytosol] + L-Phenylalanine [extracellular space] → ADP [cytosol] + H+ [cytosol] + L-Phenylalanine [cytosol] + Phosphate [cytosol] | several | - | k141_31_231 or k141_51_492 | -
SERabc: L-serine transport via ABC system | ATP [cytosol] + H2O [cytosol] + L-Serine [extracellular space] → ADP [cytosol] + H+ [cytosol] + Phosphate [cytosol] + L-Serine [cytosol] | several | - | k141_31_231 or k141_51_492 | -
THRabc: L-threonine transport via ABC system | ATP [cytosol] + H2O [cytosol] + L-Threonine [extracellular space] → ADP [cytosol] + H+ [cytosol] + Phosphate [cytosol] + L-Threonine [cytosol] | several | - | k141_14_19 or k141_31_231 or k141_51_492 | -
TRPabc | ATP [cytosol] + H2O [cytosol] + L-Tryptophan [extracellular space] → ADP [cytosol] + H+ [cytosol] + Phosphate [cytosol] + L-Tryptophan [cytosol] | several | - | k141_31_231 or k141_51_492 | -
TYRabc | ATP [cytosol] + H2O [cytosol] + L-Tyrosine [extracellular space] → ADP [cytosol] + H+ [cytosol] + Phosphate [cytosol] + L-Tyrosine [cytosol] | several | - | k141_31_231 or k141_51_492 | -